420404.10 (emmamglass/ProbioticsAndWomensHealth): Glucosinolate biosynthesis
Organism: Epilithonimonas hominis
7 reactions and 2 genes.
The model file names no subsystems; reactions are grouped by the subsystem or pathway that their identifiers have in BiGG, VMH, KEGG or MetaCyc, so a group may be only a fragment of its pathway.
Gene identifiers with a prefix, such as cpip:CJF12_02505, appear to be sequence matches in KEGG and can belong to other species.

1. L-methionine:2-oxo-acid aminotransferase (rxn14382_c), EC 2.6.1.-, 2.6.1.88
   2-Oxo acid + L-Methionine ⇌ 4-methylthio 2-oxobutyrate + L-Amino acid  (cytosol)
   Genes: cpip:CJF12_02505

2. 2-(2'-methylthio)ethylmalate hydroxymutase (rxn13975_c), EC 5.4.4.-
   2-(2'-Methylthio)ethylmalate ⇌ 3-(2'-Methylthio)ethylmalate  (cytosol)
   Genes: cnr:EB819_05690

3. 2-(3'-methylthio)heptylmalate hydroxymutase (rxn14156_c), EC 5.4.4.-
   2-(7'-Methylthio)heptylmalate ⇌ 3-(7'-Methylthio)heptylmalate  (cytosol)
   Genes: cnr:EB819_05690

4. 2-(3'-methylthio)butylmalate hydroxymutase (rxn14059_c), EC 5.4.4.-
   2-(4'-Methylthio)butylmalate ⇌ 3-(4'-Methylthio)butylmalate  (cytosol)
   Genes: cnr:EB819_05690

5. 2-(3'-methylthio)pentylmalate hydroxymutase (rxn14278_c), EC 5.4.4.-
   2-(5'-Methylthio)pentylmalate ⇌ 3-(5'-Methylthio)pentylmalate  (cytosol)
   Genes: cnr:EB819_05690

6. 2-(3'-methylthio)hexylmalate hydroxymutase (rxn13995_c), EC 5.4.4.-
   2-(6'-Methylthio)hexylmalate ⇌ 3-(6'-Methylthio)hexylmalate  (cytosol)
   Genes: cnr:EB819_05690

7. 2-(3'-methylthio)propylmalate hydroxymutase (rxn14248_c), EC 5.4.4.-
   2-(3'-Methylthio)propylmalate ⇌ 3-(3'-Methylthio)propylmalate  (cytosol)
   Genes: cnr:EB819_05690